One subsystem of Gut microbiome atlas model msp_0390, a genome-scale metabolic model of Bacteroides sp. CAG:1076 (metagenomic species pangenome msp_0390): 3 reactions.
The model file names no subsystems; reactions are grouped by the subsystem or pathway that their identifiers have in BiGG, VMH, KEGG or MetaCyc, so a group may be only a fragment of its pathway.

1. rxn07679, EC 4.2.1.17, 4.2.1.74
   H2O + trans-2-Enoyl-OPC8-CoA -> 3-Hydroxy-OPC8-CoA  (cytosol)

2. rxn07683, EC 4.2.1.17, 4.2.1.74
   H2O + trans-2-Enoyl-OPC6-CoA -> 3-Hydroxy-OPC6-CoA  (cytosol)

3. rxn07687, EC 4.2.1.17, 4.2.1.74
   H2O + trans-2-Enoyl-OPC4-CoA -> 3-Hydroxy-OPC4-CoA  (cytosol)

Subsystem: alpha-Linolenic acid metabolism